One subsystem of AGORA2 Escherichia coli KTE210, a genome-scale metabolic model of Escherichia coli KTE210, version 2.01: 10 reactions and 11 genes.

- 2-Oxoglutarate + proton + Nicotinamide adenine dinucleotide - reduced <=> 2-hydroxyglutarate + Nicotinamide adenine dinucleotide in the cytosol. 2-hydroxyglutarate dehydrogenase (EC 1.1.99.2), encoded by WP_001341841.1.
- (S)-3-hydroxybutanoyl-CoA(4-) <=> (R)-3-hydroxybutanoyl-CoA(4-) in the cytosol. (S)-3-Hydroxybutanoyl-coa[c] 3-epimerase (EC 5.1.2.3), encoded by (A15U_RS08405 or A15U_RS00720) or (A15U_RS08405 or A15U_RS00720).
- Acetoacetyl-CoA + Acetate <=> Acetoacetate + Acetyl-CoA in the cytosol. Acetyl-CoA:acetoacetyl-CoA transferase, reversible (EC 2.8.3.8), encoded by (A15U_RS11725 or A15U_RS08970) and (A15U_RS11725 or A15U_RS08965).
- (R)-3-hydroxybutyrate + Nicotinamide adenine dinucleotide <=> Acetoacetate + proton + Nicotinamide adenine dinucleotide - reduced in the cytosol. (R)-3-Hydroxybutanoate:NAD+ oxidoreductase (EC 1.1.1.30), encoded by A15U_RS06690.
- Acetate + Butanoyl-CoA <=> Acetyl-CoA + Butyrate in the cytosol. Acetyl-CoA:butyrate-CoA transferase, reversible (EC 2.8.3.8), encoded by (A15U_RS08970 or A15U_RS11725) and (A15U_RS08965 or A15U_RS11725).
- Flavin adenine dinucleotide oxidized + glutaryl-CoA(5-) + proton => crotonoyl-CoA(4-) + Carbon dioxide + Flavin adenine dinucleotide reduced in the cytosol. glutaryl-CoA dehydrogenase (EC 1.3.8.6), no gene assigned.
- crotonoyl-CoA(4-) + proton + Nicotinamide adenine dinucleotide - reduced <=> Butanoyl-CoA + Nicotinamide adenine dinucleotide in the cytosol. acyl-CoA dehydrogenase (butanoyl-CoA) (EC 1.3.8.1), encoded by A15U_RS18920.
- D-Malate + Nicotinamide adenine dinucleotide => Carbon dioxide + Nicotinamide adenine dinucleotide - reduced + Pyruvate in the cytosol. malate decarboxylating oxidoreductase (decarboxylating) (EC 1.1.1.83), encoded by A15U_RS11230 and A15U_RS11230.
- Water + Nicotinamide adenine dinucleotide + Succinic semialdehyde <=> 2 proton + Nicotinamide adenine dinucleotide - reduced + Succinate in the cytosol. succinate-semialdehyde dehydrogenase (NAD), reversible (EC 1.2.1.16, 1.2.1.24), encoded by A15U_RS12435.
- Water + Nicotinamide adenine dinucleotide phosphate + Succinic semialdehyde <=> 2 proton + Nicotinamide adenine dinucleotide phosphate - reduced + Succinate in the cytosol. succinate-semialdehyde dehydrogenase (NADP), reversible (EC 1.2.1.16), encoded by A15U_RS07075.

Subsystem: Butanoate metabolism